Purine catabolism in Staphylococcus sciuri subsp. sciuri Z8
Subsystem of AGORA 1.03 Staphylococcus sciuri subsp. sciuri Z8, a genome-scale metabolic model of Staphylococcus sciuri subsp. sciuri Z8. It holds 10 reactions and 11 genes.

reaction | equation | compartment | EC | gene rule | PMID
5aizc decarboxylase | 5-amino-1-(5-phospho-D-ribosyl)imidazole-4-carboxylate + H+ → 5-amino-1-(5-phospho-D-ribosyl)imidazole + CO2 | cytosol | - | (g.244081.CDS.1333 and g.244081.CDS.1300) or g.244081.CDS.1300 or g.244081.CDS.1333 | -
Adenosine Deaminase | Adenosine + H2O + H+ → Inosine + Ammonium | cytosol | 3.5.4.4 | g.244081.CDS.2486 | -
Purine-Nucleoside Phosphorylase (Inosine) | Inosine + phosphate ⇌ Hypoxanthine + alpha-D-Ribose 1-phosphate | cytosol | 2.4.2.1, 2.4.2.15 | g.244081.CDS.2120 or g.244081.CDS.6 | -
Purine-Nucleoside Phosphorylase (Deoxyinosine) | Deoxyinosine + phosphate ⇌ 2-Deoxy-D-ribose 1-phosphate + Hypoxanthine | cytosol | 2.4.2.1, 2.4.2.4 | g.244081.CDS.2120 or g.244081.CDS.6 | -
Purine-Nucleoside Phosphorylase (Deoxyadenosine) | 2-deoxyadenosine + phosphate ⇌ 2-Deoxy-D-ribose 1-phosphate + Adenine | cytosol | 2.4.2.1 | g.244081.CDS.6 or g.244081.CDS.2120 | -
Purine-Nucleoside Phosphorylase (Deoxyguanosine) | Deoxyguanosine + phosphate ⇌ 2-Deoxy-D-ribose 1-phosphate + Guanine | cytosol | 2.4.2.1, 2.4.2.4 | g.244081.CDS.6 or g.244081.CDS.2120 | -
Guanine Deaminase | Guanine + H2O + H+ → Ammonium + Xanthine | cytosol | 3.5.4.3 | g.244081.CDS.2486 | -
xanthine phosphoribosyltransferase | 5-Phospho-alpha-D-ribose 1-diphosphate + Xanthine → Diphosphate + Xanthosine 5-phosphate | cytosol | 2.4.2.22, 2.4.2.8 | g.244081.CDS.1184 or g.244081.CDS.1770 | -
Purine-Nucleoside Phosphorylase (Guanosine) | Guanosine + phosphate ⇌ Guanine + alpha-D-Ribose 1-phosphate | cytosol | 2.4.2.1, 2.4.2.15 | g.244081.CDS.2120 or g.244081.CDS.6 | -
adenosine hydrolase | Adenosine + H2O → Adenine + D-ribose | cytosol | 3.2.2.1, 3.2.2.7, 3.2.2.8 | g.244081.CDS.2089 or g.244081.CDS.789 or g.244081.CDS.496 or g.244081.CDS.43 | -